Achromobacter xylosoxidans GCA_034424925.1 (cristalzucsd/Achromobacter_xylosoxidans): Inorganic Ion Transport and Metabolism
Organism: Achromobacter xylosoxidans
78 reactions and 52 genes.
The model file names no subsystems; reactions are grouped by the subsystem or pathway that their identifiers have in BiGG, VMH, KEGG or MetaCyc, so a group may be only a fragment of its pathway.

- 2 O2 + Hydrogen sulfide => 2 H+ + Sulfate in the cytoplasm. Hydrogen sulfide oxidation, no gene assigned.
- O2 [periplasm] <=> O2 [cytoplasm]. O2 transport via diffusion (periplasm), spontaneous (no gene).
- H+ [periplasm] + Enterochelin [periplasm] => H+ [cytoplasm] + Enterochelin [extracellular]. Enterochelin transport (secretion periplasm), encoded by G_MDZ5618689__46__1 [MDZ5618689.1].
- Iron (Fe3+) + Enterochelin => Fe-enterobactin in the extracellular. Enterobactin Fe(III) binding (spontaneous), spontaneous (no gene).
- Nitric oxide [periplasm] <=> Nitric oxide [cytoplasm]. NO transport (diffusion), spontaneous (no gene).
- Nitrous oxide [periplasm] <=> Nitrous oxide [cytoplasm]. Nitrious oxide transport (diffusion), spontaneous (no gene).
- Ferrichrome minus Fe(III) + Iron (Fe3+) => Ferrichrome in the extracellular. Ferrichrome Fe(III)-loading reaction (spontaneous), spontaneous (no gene).
- Aerobactin minus Fe3 + Iron (Fe3+) => Aerobactin in the extracellular. Aerobactin Fe-loading reaction (spontaneous), spontaneous (no gene).
- Iron (Fe3+) + Ferroxamine minus Fe(3) => Generic ferrioxamine-Fe-III in the extracellular. Ferroxamine Fe3-loading reaction (spontaneous), spontaneous (no gene).
- Iron (Fe3+) + Fe(III)hydoxamate, unloaded => Fe(III)hydroxamate in the extracellular. Fe(III) hydroxamate Fe-loading reaction (spontaneaous), spontaneous (no gene).
- Coprogen unloaded (no Fe(III)) + Iron (Fe3+) => Coprogen in the extracellular. Coprogen Fe-loading reaction (spontaneaous), spontaneous (no gene).
- Ammonium [periplasm] <=> Ammonium [cytoplasm]. Ammonia reversible transport (periplasm), encoded by G_MDZ5616131__46__1 [MDZ5616131.1].
- Nitrate [periplasm] + Nitrite [cytoplasm] => Nitrite [periplasm] + Nitrate [cytoplasm]. Nitrate transport in via nitrite antiport (periplasm), encoded by G_MDZ5613802__46__1 [MDZ5613802.1] or G_MDZ5613803__46__1 [MDZ5613803.1].
- ATP [cytoplasm] + Tungstate [periplasm] + H2O [cytoplasm] => H+ [cytoplasm] + ADP [cytoplasm] + Phosphate [cytoplasm] + Tungstate [cytoplasm]. Tungstate transport via ABC system (periplasm) (EC 3.6.3.55), encoded by G_MDZ5618608__46__1 [MDZ5618608.1] and G_MDZ5618607__46__1 [MDZ5618607.1] and G_MDZ5618606__46__1 [MDZ5618606.1].
- ATP [cytoplasm] + Molybdate [periplasm] + H2O [cytoplasm] => H+ [cytoplasm] + ADP [cytoplasm] + Phosphate [cytoplasm] + Molybdate [cytoplasm]. Molybdate transport via ABC system (periplasm) (EC 3.6.3.29), encoded by G_MDZ5618608__46__1 [MDZ5618608.1] and G_MDZ5618607__46__1 [MDZ5618607.1] and G_MDZ5618606__46__1 [MDZ5618606.1].
- ATP [cytoplasm] + Magnesium [periplasm] + H2O [cytoplasm] => H+ [cytoplasm] + Magnesium [cytoplasm] + ADP [cytoplasm] + Phosphate [cytoplasm]. Magnesium (Mg+2) ABC transporter (ubtake, periplasm) (EC 3.6.3.2), encoded by G_MDZ5615197__46__1 [MDZ5615197.1].
- 2 H+ [cytoplasm] + Magnesium [periplasm] <=> 2 H+ [periplasm] + Magnesium [cytoplasm]. Magnesium (Mg+2) transport in/out via proton antiport (periplasm), no gene assigned.
- Sulfur dioxide [periplasm] <=> Sulfur dioxide [cytoplasm]. SO2 transport via diffusion (periplasm), spontaneous (no gene).
- H+ [periplasm] + Sulfate [periplasm] => H+ [cytoplasm] + Sulfate [cytoplasm]. Sulfate transport in via proton symport (periplasm to cytoplasm), no gene assigned.
- Sodium [periplasm] + Calcium [cytoplasm] <=> Calcium [periplasm] + Sodium [cytoplasm]. Calcium / sodium antiporter (1:1), no gene assigned.
- Magnesium [periplasm] => Magnesium [cytoplasm]. Magnesium (+2) transport in via diffusion, encoded by G_MDZ5618153__46__1 [MDZ5618153.1].
- H+ [cytoplasm] + 2 Chloride [periplasm] => H+ [periplasm] + 2 Chloride [cytoplasm]. Chloride transport out via proton antiport (2:1) (periplasm), encoded by G_MDZ5616879__46__1 [MDZ5616879.1].
- 2 Citrate + Iron (Fe3+) => Fe(III)dicitrate in the extracellular. Dicitrate Fe(III) binding (spontaneous), spontaneous (no gene).
- H+ [periplasm] + Phosphate [periplasm] => H+ [cytoplasm] + Phosphate [cytoplasm]. Phosphate reversible transport via symport (periplasm), encoded by G_MDZ5613466__46__1 [MDZ5613466.1].
- Chloride [periplasm] => Chloride [cytoplasm]. Chloride ion transport in via diffusion (periplasm), encoded by G_MDZ5616879__46__1 [MDZ5616879.1].
- Phosphate [cytoplasm] => Phosphate [periplasm]. Phosphate export via facillated diffusion (periplasm), encoded by G_MDZ5615724__46__1 [MDZ5615724.1].
- ATP [cytoplasm] + H2O [cytoplasm] + Thiosulfate [periplasm] => H+ [cytoplasm] + ADP [cytoplasm] + Phosphate [cytoplasm] + Thiosulfate [cytoplasm]. Thiosulfate transport via ABC system (periplasm) (EC 3.6.3.25), encoded by G_MDZ5615668__46__1 [MDZ5615668.1].
- ATP [cytoplasm] + H2O [cytoplasm] + Sulfate [periplasm] => H+ [cytoplasm] + ADP [cytoplasm] + Phosphate [cytoplasm] + Sulfate [cytoplasm]. Sulfate transport via ABC system (periplasm) (EC 3.6.3.25), encoded by G_MDZ5615668__46__1 [MDZ5615668.1].
- Acetyl-CoA + Aminomethylphosphonate => 2-N-acetamidomethylphosphonate + CoA in the cytoplasm. Aminoalkylphosphonate N-acetyltransferase, encoded by G_MDZ5614415__46__1 [MDZ5614415.1].
- 2 Fe(III)dicitrate + NADPH => H+ + 2 Fe2+ + NADP+ + 4 Citrate in the cytoplasm. Ferric-dicitrate reductase via nadph, encoded by G_MDZ5618258__46__1 [MDZ5618258.1].
- H+ [periplasm] + Fe2+ [cytoplasm] => Fe2+ [periplasm] + H+ [cytoplasm]. Iron (Fe+2) transport out via proton antiport (periplasm), encoded by G_MDZ5617772__46__1 [MDZ5617772.1].
- 4 Fe2+ + 4 H+ + O2 => 2 H2O + 4 Iron (Fe3+) in the periplasm. Ferroxidase (EC 1.16.3.1), encoded by G_MDZ5617050__46__1 [MDZ5617050.1].
- ATP [cytoplasm] + H2O [cytoplasm] + Iron (Fe3+) [periplasm] => H+ [cytoplasm] + ADP [cytoplasm] + Phosphate [cytoplasm] + Iron (Fe3+) [cytoplasm]. Iron (III) transport via ABC system (periplasm to cytoplasm) (EC 3.6.3.30), no gene assigned.
- Fe2+ [periplasm] => Fe2+ [cytoplasm]. Iron (+2) transport in via permease (no H+), encoded by G_MDZ5613147__46__1 [MDZ5613147.1].
- Fe2+ [periplasm] + H+ [periplasm] => H+ [cytoplasm] + Fe2+ [cytoplasm]. Iron (II) transport in via proton symport (periplasm), encoded by G_MDZ5614867__46__1 [MDZ5614867.1].
- ATP [cytoplasm] + H2O [cytoplasm] + Phosphate [periplasm] => H+ [cytoplasm] + ADP [cytoplasm] + 2 Phosphate [cytoplasm]. Phosphate transport via ABC system (uptake, periplasm) (EC 3.6.3.27), encoded by G_MDZ5613345__46__1 [MDZ5613345.1] and G_MDZ5613347__46__1 [MDZ5613347.1] and G_MDZ5613346__46__1 [MDZ5613346.1] and G_MDZ5613344__46__1 [MDZ5613344.1].
- 2 H+ [periplasm] + Sodium [cytoplasm] => 2 H+ [cytoplasm] + Sodium [periplasm]. Sodium proton antiporter (H:NA is 2) (periplasm), encoded by G_MDZ5616420__46__1 [MDZ5616420.1].
- Hydrogen cyanide + Thiosulfate => Thiocyanate + H+ + Sulfite in the periplasm. Cyanide sulfurtransferase (periplasmic) (EC 2.8.1.1), encoded by G_MDZ5615728__46__1 [MDZ5615728.1] or G_MDZ5613867__46__1 [MDZ5613867.1].
- ATP [cytoplasm] + H2O [cytoplasm] + 2-3-dihydroxybenzoylserine trimer-Fe-III [periplasm] => H+ [cytoplasm] + ADP [cytoplasm] + Phosphate [cytoplasm] + 2-3-dihydroxybenzoylserine trimer-Fe-III [cytoplasm]. 23dhbsz3 Fe III transport via ABC system periplasm, encoded by G_MDZ5613593__46__1 [MDZ5613593.1] and G_MDZ5613891__46__1 [MDZ5613891.1] and G_MDZ5613892__46__1 [MDZ5613892.1] and G_MDZ5613893__46__1 [MDZ5613893.1].
- NADPH + 2 2-3-dihydroxybenzoylserine trimer-Fe-III => 3 H+ + 2 Fe2+ + NADP+ + 2 2-3-dihydroxybenzoylserine trimer in the cytoplasm. Fe(III)-(2,3-dihydroxybenzoylserine)3 reductase via NADPH, encoded by G_MDZ5618258__46__1 [MDZ5618258.1].
- ATP [cytoplasm] + Ferrichrome [periplasm] + H2O [cytoplasm] => H+ [cytoplasm] + ADP [cytoplasm] + Phosphate [cytoplasm] + Ferrichrome [cytoplasm]. Ferrichrome transport via ABC system (periplasm) (EC 3.6.3.34), encoded by G_MDZ5613593__46__1 [MDZ5613593.1] and G_MDZ5613891__46__1 [MDZ5613891.1] and G_MDZ5613892__46__1 [MDZ5613892.1].
- ATP [cytoplasm] + H2O [cytoplasm] + Fe(III)dicitrate [periplasm] => H+ [cytoplasm] + ADP [cytoplasm] + Phosphate [cytoplasm] + Iron (Fe3+) [cytoplasm] + 2 Citrate [cytoplasm]. Iron transport from ferric-dicitrate via ABC system (periplasm), encoded by G_MDZ5613891__46__1 [MDZ5613891.1] and G_MDZ5613593__46__1 [MDZ5613593.1].
- ATP [cytoplasm] + H2O [cytoplasm] + Fe(III)hydroxamate [periplasm] => H+ [cytoplasm] + ADP [cytoplasm] + Phosphate [cytoplasm] + Fe(III)hydroxamate [cytoplasm]. Ferric-dicitrate transport via ABC system (periplasm), encoded by G_MDZ5613593__46__1 [MDZ5613593.1] and G_MDZ5613891__46__1 [MDZ5613891.1].
- ATP [cytoplasm] + H2O [cytoplasm] + Fe-enterobactin [periplasm] => H+ [cytoplasm] + ADP [cytoplasm] + Phosphate [cytoplasm] + Fe-enterobactin [cytoplasm]. Fe-enterobactin transport via ABC system (periplasm) (EC 3.6.3.34), encoded by (G_MDZ5613593__46__1 [MDZ5613593.1] and G_MDZ5613891__46__1 [MDZ5613891.1] and G_MDZ5613892__46__1 [MDZ5613892.1]) or G_MDZ5613893__46__1 [MDZ5613893.1].
- NADPH + 2 Fe-enterobactin => H+ + 2 Fe2+ + NADP+ + 2 Enterochelin in the cytoplasm. Fe-enterobactin reduction via nadph, encoded by G_MDZ5618258__46__1 [MDZ5618258.1].
- ATP [cytoplasm] + H2O [cytoplasm] + Cu+ [cytoplasm] => H+ [cytoplasm] + ADP [cytoplasm] + Phosphate [cytoplasm] + Cu+ [periplasm]. Copper (Cu +1) ABC transporter (periplasm) (EC 3.6.3.54), encoded by G_MDZ5614311__46__1 [MDZ5614311.1].
- Mercury charged 2 [cytoplasm] + ATP [cytoplasm] + H2O [cytoplasm] => H+ [cytoplasm] + ADP [cytoplasm] + Phosphate [cytoplasm] + Mercury charged 2 [periplasm]. Mercury (Hg+2) ABC transporter (periplasm), encoded by G_MDZ5614311__46__1 [MDZ5614311.1].
- H+ [periplasm] + Mercury charged 2 [cytoplasm] => H+ [cytoplasm] + Mercury charged 2 [periplasm]. Mercury (Hg+2) transport out via proton antiport (periplasm), encoded by G_MDZ5617772__46__1 [MDZ5617772.1].
- H+ [periplasm] + Sodium [cytoplasm] => H+ [cytoplasm] + Sodium [periplasm]. Sodium transport out via proton antiport (cytoplasm to periplasm), encoded by G_MDZ5617144__46__1 [MDZ5617144.1].
- H+ [periplasm] + Calcium [cytoplasm] => Calcium [periplasm] + H+ [cytoplasm]. Calcium (Ca+2) transport out via proton antiport (periplasm), encoded by G_MDZ5617144__46__1 [MDZ5617144.1].
- O2 + Reduced FMN + Methanesulfonate => H+ + Formaldehyde + Sulfite + H2O + FMN in the cytoplasm. FMNH2-dependent monooxygenase (methanesulfonate) (EC 1.14.14.34, 1.14.14.5), encoded by G_MDZ5619010__46__1 [MDZ5619010.1].
- O2 + Sulfoacetate + Reduced FMN => H+ + Sulfite + Glyoxylate + H2O + FMN in the cytoplasm. FMNH2-dependent monooxygenase (sulfoacetate), encoded by G_MDZ5619010__46__1 [MDZ5619010.1].
- O2 + Butanesulfonate + Reduced FMN => Butanal + H+ + Sulfite + H2O + FMN in the cytoplasm. FMNH2-dependent monooxygenase (butanesulfonate) (EC 1.14.14.5), encoded by G_MDZ5619010__46__1 [MDZ5619010.1].
- O2 + Reduced FMN + Ethanesulfonate => H+ + Sulfite + H2O + FMN + Acetaldehyde in the cytoplasm. FMNH2-dependent monooxygenase (ethanesulfonate), encoded by G_MDZ5619010__46__1 [MDZ5619010.1].
- O2 + Isethionic acid + Reduced FMN => H+ + Sulfite + H2O + FMN + Glycolaldehyde in the cytoplasm. FMNH2-dependent monooxygenase (EC 1.14.14.5), encoded by G_MDZ5619010__46__1 [MDZ5619010.1].
- ATP [cytoplasm] + Selenate [periplasm] + H2O [cytoplasm] => H+ [cytoplasm] + ADP [cytoplasm] + Phosphate [cytoplasm] + Selenate [cytoplasm]. Selenatenate transport via ABC system (periplasm), encoded by G_MDZ5613928__46__1 [MDZ5613928.1] or G_MDZ5613929__46__1 [MDZ5613929.1].
- H+ [extracellular] + Silver [cytoplasm] => Silver [extracellular] + H+ [cytoplasm]. Silver transport out via proton antiport, encoded by G_MDZ5616470__46__1 [MDZ5616470.1] and G_MDZ5617499__46__1 [MDZ5617499.1] and G_MDZ5615392__46__1 [MDZ5615392.1].
- H+ [periplasm] + Potassium [periplasm] => H+ [cytoplasm] + Potassium [cytoplasm]. Potassium transport in via proton symport (periplasm), encoded by G_MDZ5616317__46__1 [MDZ5616317.1] or G_MDZ5616318__46__1 [MDZ5616318.1].
- H+ [periplasm] + Potassium [cytoplasm] => H+ [cytoplasm] + Potassium [periplasm]. Potassium transport out via proton antiport (periplasm), encoded by G_MDZ5617144__46__1 [MDZ5617144.1] or G_MDZ5615305__46__1 [MDZ5615305.1].
- ATP [cytoplasm] + H2O [cytoplasm] + Potassium [periplasm] => H+ [cytoplasm] + ADP [cytoplasm] + Phosphate [cytoplasm] + Potassium [cytoplasm]. Potassium ABC transporter (periplasm) (EC 3.6.3.10, 3.6.3.12), encoded by G_MDZ5615265__46__1 [MDZ5615265.1] and G_MDZ5615266__46__1 [MDZ5615266.1] and (G_MDZ5615267__46__1 [MDZ5615267.1] or G_MDZ5615267__46__1 [MDZ5615267.1]).
- ATP [cytoplasm] + Nickel [periplasm] + H2O [cytoplasm] => H+ [cytoplasm] + Nickel [cytoplasm] + ADP [cytoplasm] + Phosphate [cytoplasm]. Nickel transport via ABC system (uptake, periplasm) (EC 3.6.3.24), encoded by G_MDZ5615197__46__1 [MDZ5615197.1].
- Nickel [cytoplasm] + ATP [cytoplasm] + H2O [cytoplasm] => H+ [cytoplasm] + ADP [cytoplasm] + Phosphate [cytoplasm] + Nickel [periplasm]. Nickle (Ni+2) ABC transporter (periplasm) (EC 3.6.3.24), encoded by G_MDZ5614311__46__1 [MDZ5614311.1].
- Nickel [periplasm] => Nickel [cytoplasm]. Nickel (+2) transport in via permease (no H+), encoded by G_MDZ5618817__46__1 [MDZ5618817.1].
- Nickel [cytoplasm] + H+ [periplasm] => H+ [cytoplasm] + Nickel [periplasm]. Nickle (Ni+2) transport out via proton antiport (periplasm), encoded by G_MDZ5617772__46__1 [MDZ5617772.1] or G_MDZ5615633__46__1 [MDZ5615633.1].
- ATP [cytoplasm] + Copper [cytoplasm] + H2O [cytoplasm] => Copper [periplasm] + H+ [cytoplasm] + ADP [cytoplasm] + Phosphate [cytoplasm]. Copper (Cu+2) ABC transporter (periplasm) (EC 3.6.3.4), encoded by G_MDZ5614311__46__1 [MDZ5614311.1] or G_MDZ5615869__46__1 [MDZ5615869.1] or G_MDZ5619064__46__1 [MDZ5619064.1] or G_MDZ5618581__46__1 [MDZ5618581.1].
- Copper [periplasm] => Copper [cytoplasm]. Copper transport in via permease (no H+), encoded by G_MDZ5613147__46__1 [MDZ5613147.1].
- Cadmium [cytoplasm] + ATP [cytoplasm] + H2O [cytoplasm] => H+ [cytoplasm] + Cadmium [periplasm] + ADP [cytoplasm] + Phosphate [cytoplasm]. Cadmium (Cd+2) ABC transporter (periplasm) (EC 3.6.3.46, 3.6.3.3), encoded by G_MDZ5615869__46__1 [MDZ5615869.1] or G_MDZ5614311__46__1 [MDZ5614311.1].
- Cadmium [periplasm] => Cadmium [cytoplasm]. Cadmium (+2) transport in via permease (no H+), encoded by G_MDZ5613147__46__1 [MDZ5613147.1].
- Cadmium [cytoplasm] + H+ [periplasm] => H+ [cytoplasm] + Cadmium [periplasm]. Cadmium (Cd+2) transport out via proton antiport (periplasm), encoded by G_MDZ5615633__46__1 [MDZ5615633.1].
- Zinc [periplasm] => Zinc [cytoplasm]. Zinc transport in via permease (no H+), encoded by G_MDZ5613147__46__1 [MDZ5613147.1].
- Zinc [cytoplasm] + ATP [cytoplasm] + H2O [cytoplasm] => H+ [cytoplasm] + ADP [cytoplasm] + Phosphate [cytoplasm] + Zinc [periplasm]. Zinc (Zn+2) ABC transporter, efflux (periplasm) (EC 3.6.3.5), encoded by G_MDZ5614311__46__1 [MDZ5614311.1].
- Zinc [periplasm] + ATP [cytoplasm] + H2O [cytoplasm] => H+ [cytoplasm] + ADP [cytoplasm] + Phosphate [cytoplasm] + Zinc [cytoplasm]. Zinc (Zn+2) transport via ABC system (periplasm) (EC 3.6.3.5), encoded by G_MDZ5616463__46__1 [MDZ5616463.1] and G_MDZ5616462__46__1 [MDZ5616462.1] and G_MDZ5616464__46__1 [MDZ5616464.1].
- H+ [periplasm] + Zinc [cytoplasm] => H+ [cytoplasm] + Zinc [periplasm]. Zinc (Zn+2) transport out via proton antiport (periplasm), encoded by G_MDZ5615633__46__1 [MDZ5615633.1].
- Co2+ [periplasm] => Co2+ [cytoplasm]. Cobalt transport in via permease (no H+), encoded by G_MDZ5618817__46__1 [MDZ5618817.1].
- ATP [cytoplasm] + Co2+ [cytoplasm] + H2O [cytoplasm] => H+ [cytoplasm] + ADP [cytoplasm] + Phosphate [cytoplasm] + Co2+ [periplasm]. Cobalt (Co+2) ABC transporter (periplasm), encoded by G_MDZ5614311__46__1 [MDZ5614311.1].
- H+ [periplasm] + Co2+ [cytoplasm] => H+ [cytoplasm] + Co2+ [periplasm]. Cobalt (Co+2) transport out via proton antiport (periplasm), encoded by G_MDZ5615633__46__1 [MDZ5615633.1].
- Manganese [periplasm] => Manganese [cytoplasm]. Manganese transport in via permease (no H+), encoded by G_MDZ5613147__46__1 [MDZ5613147.1].
- Manganese [cytoplasm] + H+ [periplasm] => H+ [cytoplasm] + Manganese [periplasm]. Manganese (Mn+2) transport out via proton antiport (periplasm), encoded by G_MDZ5615633__46__1 [MDZ5615633.1].

Genes: G_MDZ5616317__46__1, G_MDZ5616318__46__1, G_MDZ5618689__46__1, G_MDZ5617050__46__1, G_MDZ5616131__46__1, G_MDZ5613802__46__1, G_MDZ5613803__46__1, G_MDZ5618608__46__1, G_MDZ5618607__46__1, G_MDZ5618606__46__1, G_MDZ5615197__46__1, G_MDZ5614311__46__1, G_MDZ5615869__46__1, G_MDZ5619064__46__1, G_MDZ5618581__46__1, G_MDZ5617144__46__1, G_MDZ5615305__46__1, G_MDZ5613147__46__1, G_MDZ5618817__46__1, G_MDZ5618153__46__1, G_MDZ5616879__46__1, G_MDZ5613466__46__1, G_MDZ5615724__46__1, G_MDZ5615668__46__1, G_MDZ5614415__46__1, G_MDZ5618258__46__1, G_MDZ5613345__46__1, G_MDZ5613347__46__1, G_MDZ5613346__46__1, G_MDZ5613344__46__1, G_MDZ5616420__46__1, G_MDZ5615728__46__1, G_MDZ5613867__46__1, G_MDZ5616463__46__1, G_MDZ5616462__46__1, G_MDZ5616464__46__1, G_MDZ5614867__46__1, G_MDZ5613593__46__1, G_MDZ5613891__46__1, G_MDZ5613892__46__1, G_MDZ5613893__46__1, G_MDZ5617772__46__1, G_MDZ5615633__46__1, G_MDZ5615265__46__1, G_MDZ5615266__46__1, G_MDZ5615267__46__1, G_MDZ5619010__46__1, G_MDZ5613928__46__1, G_MDZ5613929__46__1, G_MDZ5616470__46__1, G_MDZ5617499__46__1, G_MDZ5615392__46__1